AGORA2 Escherichia coli O55 H7 str CB9615: Glycerophospholipid metabolism (part 2 of 2)
Organism: Escherichia coli O55 H7 str CB9615
190 reactions and 30 genes.

reaction | equation | compartment | EC | gene rule | PMID
PGSAAI17: anteisoheptadecanoyl-CDPdiacylglycerolsn-glycerol-3-phosphate 3-phosphatidyltransferase | CDP-1,2-dianteisoheptadecanoylglycerol (14-methyl-hexadecanoyl, anteiso-C17) + Glycerol 3-phosphate -> CMP + H+ + Phosphatidylglycerophosphate (14-methyl-hexadecanoyl, anteiso-C17) | cytosol | 2.7.8.5 | G2583_RS12095 or G2583_RS09010 | -
PGPPAI17: anteisoheptadecanoyl-Phosphatidylglycerophosphate phosphohydrolase | H2O + Phosphatidylglycerophosphate (14-methyl-hexadecanoyl, anteiso-C17) -> Phosphatidylglycerol (14-methyl-hexadecanoyl, anteiso-C17) + phosphate | cytosol | 3.1.3.27 | G2583_RS02670 or G2583_RS08250 | -
PSSAAI17: anteisoheptadecanoyl-CDPdiacylglycerol-serine O-phosphatidyltransferase | CDP-1,2-dianteisoheptadecanoylglycerol (14-methyl-hexadecanoyl, anteiso-C17) + L-serine -> CMP + H+ + Phosphatidylserine (14-methyl-hexadecanoyl, anteiso-C17) | cytosol | 2.7.8.8 | G2583_RS16275 | -
PSDAI17: anteisoheptadecanoyl-phosphatidylserine decarboxylase | H+ + Phosphatidylserine (14-methyl-hexadecanoyl, anteiso-C17) -> CO2 + Phosphatidylethanolamine (14-methyl-hexadecanoyl, anteiso-C17) | cytosol | 4.1.1.65 | G2583_RS25680 | -
G3PATI14: isotetradecanoyl-glycerol-3-phosphate O-acyltransferase | Glycerol 3-phosphate + H+ + fa1coa,Iso-C14:0 CoA Isotetradecanoyl-CoA -> 1-isotetradecanoyl-sn-glycerol 3-phosphate (12-methyl-tridecanoyl, iso-C14) + CoA | cytosol | 2.3.1.15 | G2583_RS25050 or (G2583_RS06890 and G2583_RS19465) | -
ACOAAGPATI14: isotetradecanoyl-1-acylglycerol-3-phosphate O-acyltransferase | 1-isotetradecanoyl-sn-glycerol 3-phosphate (12-methyl-tridecanoyl, iso-C14) + fa1coa,Iso-C14:0 CoA Isotetradecanoyl-CoA -> CoA + H+ + 1,2-diisotetradecanoyl-sn-glycerol 3-phosphate (12-methyl-tridecanoyl, iso-C14) | cytosol | 2.3.1.51 | G2583_RS19255 | -
DASYNI14: isotetradecanoyl-phosphatidate cytidylyltransferase | CTP + H+ + 1,2-diisotetradecanoyl-sn-glycerol 3-phosphate (12-methyl-tridecanoyl, iso-C14) -> CDP-1,2-diisotetradecanoylglycerol (12-methyl-tridecanoyl, iso-C14) + Diphosphate | cytosol | 2.7.7.41 | G2583_RS09015 or G2583_RS00900 | -
PGSAI14: isotetradecanoyl-CDPdiacylglycerolsn-glycerol-3-phosphate 3-phosphatidyltransferase | CDP-1,2-diisotetradecanoylglycerol (12-methyl-tridecanoyl, iso-C14) + Glycerol 3-phosphate -> CMP + H+ + Phosphatidylglycerophosphate (12-methyltridecanoyl, iso-C14) | cytosol | 2.7.8.5 | G2583_RS09010 or G2583_RS12095 | -
PGPPI14: isotetradecanoyl-Phosphatidylglycerophosphate phosphohydrolase | H2O + Phosphatidylglycerophosphate (12-methyltridecanoyl, iso-C14) -> Phosphatidylglycerol (12-methyltridecanoyl, iso-C14) + phosphate | cytosol | 3.1.3.27 | G2583_RS02670 or G2583_RS08250 | -
PSSAI14: isotetradecanoyl-CDPdiacylglycerol-serine O-phosphatidyltransferase | CDP-1,2-diisotetradecanoylglycerol (12-methyl-tridecanoyl, iso-C14) + L-serine -> CMP + H+ + Phosphatidylserine (12-methyl-tridecanoyl, iso-C14) | cytosol | 2.7.8.8 | G2583_RS16275 | -
PSDI14: isotetradecanoyl-phosphatidylserine decarboxylase | H+ + Phosphatidylserine (12-methyl-tridecanoyl, iso-C14) -> CO2 + Phosphatidylethanolamine (12-methyl-tridecanoyl, iso-C14) | cytosol | 4.1.1.65 | G2583_RS25680 | -
G3PATI15: isopentadecanoyl-glycerol-3-phosphate O-acyltransferase | Glycerol 3-phosphate + H+ + fa3coa,Iso-C15:0 CoA Isopentadecanoyl-CoA -> 1-isopentadecanoyl-sn-glycerol 3-phosphate (13-methyl-tetradecanoyl, iso-C15) + CoA | cytosol | 2.3.1.15 | G2583_RS25050 or (G2583_RS19465 and G2583_RS06890) | -
ACOAAGPATI15: isopentadecanoyl-1-acylglycerol-3-phosphate O-acyltransferase | 1-isopentadecanoyl-sn-glycerol 3-phosphate (13-methyl-tetradecanoyl, iso-C15) + fa3coa,Iso-C15:0 CoA Isopentadecanoyl-CoA -> CoA + H+ + 1,2-diisopentadecanoyl-sn-glycerol 3-phosphate (13-methyl-tetradecanoyl, iso-C15) | cytosol | 2.3.1.51 | G2583_RS19255 | -
DASYNI15: isopentadecanoyl-phosphatidate cytidylyltransferase | CTP + H+ + 1,2-diisopentadecanoyl-sn-glycerol 3-phosphate (13-methyl-tetradecanoyl, iso-C15) -> CDP-1,2-diisopentadecanoylglycerol (13-methyl-tetradecanoyl, iso-C15) + Diphosphate | cytosol | 2.7.7.41 | G2583_RS00900 or G2583_RS09015 | -
PGSAI15: isopentadecanoyl-CDPdiacylglycerolsn-glycerol-3-phosphate 3-phosphatidyltransferase | CDP-1,2-diisopentadecanoylglycerol (13-methyl-tetradecanoyl, iso-C15) + Glycerol 3-phosphate -> CMP + H+ + Phosphatidylglycerophosphate (13-methyltetradecanoyl, iso-C15) | cytosol | 2.7.8.5 | G2583_RS12095 or G2583_RS09010 | -
PGPPI15: isopentadecanoyl-Phosphatidylglycerophosphate phosphohydrolase | H2O + Phosphatidylglycerophosphate (13-methyltetradecanoyl, iso-C15) -> Phosphatidylglycerol (13-methyltetradecanoyl, iso-C15) + phosphate | cytosol | 3.1.3.27 | G2583_RS02670 or G2583_RS08250 | -
PSSAI15: isopentadecanoyl-CDPdiacylglycerol-serine O-phosphatidyltransferase | CDP-1,2-diisopentadecanoylglycerol (13-methyl-tetradecanoyl, iso-C15) + L-serine -> CMP + H+ + Phosphatidylserine (13-methyl-tetradecanoyl, iso-C15) | cytosol | 2.7.8.8 | G2583_RS16275 | -
PSDI15: isopentadecanoyl-phosphatidylserine decarboxylase | H+ + Phosphatidylserine (13-methyl-tetradecanoyl, iso-C15) -> CO2 + Phosphatidylethanolamine (13-methyl-tetradecanoyl, iso-C15) | cytosol | 4.1.1.65 | G2583_RS25680 | -
G3PATI16: isohexadecanoyl-glycerol-3-phosphate O-acyltransferase | Glycerol 3-phosphate + H+ + fa6coa,Iso-C16:0 CoA Isohexadecanoyl-CoA -> 1-isohexadecanoyl-sn-glycerol 3-phosphate (14-methyl-pentadecanoyl, iso-C16) + CoA | cytosol | 2.3.1.15 | G2583_RS25050 or (G2583_RS06890 and G2583_RS19465) | -
ACOAAGPATI16: isohexadecanoyl-1-acylglycerol-3-phosphate O-acyltransferase | 1-isohexadecanoyl-sn-glycerol 3-phosphate (14-methyl-pentadecanoyl, iso-C16) + fa6coa,Iso-C16:0 CoA Isohexadecanoyl-CoA -> CoA + H+ + 1,2-diisohexadecanoyl-sn-glycerol 3-phosphate (14-methyl-pentadecanoyl, iso-C16) | cytosol | 2.3.1.51 | G2583_RS19255 | -
DASYNI16: isohexadecanoyl-phosphatidate cytidylyltransferase | CTP + H+ + 1,2-diisohexadecanoyl-sn-glycerol 3-phosphate (14-methyl-pentadecanoyl, iso-C16) -> CDP-1,2-diisohexadecanoylglycerol (14-methyl-pentadecanoyl, iso-C16) + Diphosphate | cytosol | 2.7.7.41 | G2583_RS00900 or G2583_RS09015 | -
PGSAI16: isohexadecanoyl-CDPdiacylglycerolsn-glycerol-3-phosphate 3-phosphatidyltransferase | CDP-1,2-diisohexadecanoylglycerol (14-methyl-pentadecanoyl, iso-C16) + Glycerol 3-phosphate -> CMP + H+ + Phosphatidylglycerophosphate (14-methylpentadecanoyl, iso-C16) | cytosol | 2.7.8.5 | G2583_RS12095 or G2583_RS09010 | -
PGPPI16: isohexadecanoyl-Phosphatidylglycerophosphate phosphohydrolase | H2O + Phosphatidylglycerophosphate (14-methylpentadecanoyl, iso-C16) -> Phosphatidylglycerol (14-methylpentadecanoyl, iso-C16) + phosphate | cytosol | 3.1.3.27 | G2583_RS02670 or G2583_RS08250 | -
PSSAI16: isohexadecanoyl-CDPdiacylglycerol-serine O-phosphatidyltransferase | CDP-1,2-diisohexadecanoylglycerol (14-methyl-pentadecanoyl, iso-C16) + L-serine -> CMP + H+ + Phosphatidylserine (14-methyl-pentadecanoyl, iso-C16) | cytosol | 2.7.8.8 | G2583_RS16275 | -
PSDI16: isohexadecanoyl-phosphatidylserine decarboxylase | H+ + Phosphatidylserine (14-methyl-pentadecanoyl, iso-C16) -> CO2 + Phosphatidylethanolamine (14-methyl-pentadecanoyl, iso-C16) | cytosol | 4.1.1.65 | G2583_RS25680 | -
G3PATI17: isoheptadecanoyl-glycerol-3-phosphate O-acyltransferase | Glycerol 3-phosphate + fa11coa, Iso-C17:0 CoA Isoheptadecanoyl-CoA -> 1-isoheptadecanoyl-sn-glycerol 3-phosphate (15-methyl-hexadecanoyl, iso-C17) + CoA | cytosol | 2.3.1.15 | G2583_RS25050 or (G2583_RS06890 and G2583_RS19465) | -
ACOAAGPATI17: isoheptadecanoyl-1-acylglycerol-3-phosphate O-acyltransferase | 1-isoheptadecanoyl-sn-glycerol 3-phosphate (15-methyl-hexadecanoyl, iso-C17) + fa11coa, Iso-C17:0 CoA Isoheptadecanoyl-CoA -> CoA + 1,2-diisoheptadecanoyl-sn-glycerol 3-phosphate (15-methyl-hexadecanoyl, iso-C17) | cytosol | 2.3.1.51 | G2583_RS19255 | -
DASYNI17: isoheptadecanoyl-phosphatidate cytidylyltransferase | CTP + H+ + 1,2-diisoheptadecanoyl-sn-glycerol 3-phosphate (15-methyl-hexadecanoyl, iso-C17) -> CDP-1,2-diisoheptadecanoylglycerol (15-methyl-hexadecanoyl, iso-C17) + Diphosphate | cytosol | 2.7.7.41 | G2583_RS00900 or G2583_RS09015 | -
PGSAI17: isoheptadecanoyl-CDPdiacylglycerolsn-glycerol-3-phosphate 3-phosphatidyltransferase | CDP-1,2-diisoheptadecanoylglycerol (15-methyl-hexadecanoyl, iso-C17) + Glycerol 3-phosphate -> CMP + H+ + Phosphatidylglycerophosphate (15-methyl-hexadecanoyl, iso-C17) | cytosol | 2.7.8.5 | G2583_RS12095 or G2583_RS09010 | -
PGPPI17: isoheptadecanoyl-Phosphatidylglycerophosphate phosphohydrolase | H2O + Phosphatidylglycerophosphate (15-methyl-hexadecanoyl, iso-C17) -> Phosphatidylglycerol (15-methyl-hexadecanoyl, iso-C17) + phosphate | cytosol | 3.1.3.27 | G2583_RS02670 or G2583_RS08250 | -
PSSAI17: isoheptadecanoyl-CDPdiacylglycerol-serine O-phosphatidyltransferase | CDP-1,2-diisoheptadecanoylglycerol (15-methyl-hexadecanoyl, iso-C17) + L-serine -> CMP + H+ + Phosphatidylserine (15-methyl-hexadecanoyl, iso-C17) | cytosol | 2.7.8.8 | G2583_RS16275 | -
PSDI17: isoheptadecanoyl-phosphatidylserine decarboxylase | H+ + Phosphatidylserine (15-methyl-hexadecanoyl, iso-C17) -> CO2 + Phosphatidylethanolamine (15-methyl-hexadecanoyl, iso-C17) | cytosol | 4.1.1.65 | G2583_RS25680 | -
G3PD1: Glycerol-3-Phosphate Dehydrogenase (NAD) | Glycerol 3-phosphate + NAD+ <-> Dihydroxyacetone phosphate + H+ + NADH | cytosol | 1.1.1.94 | G2583_RS22385 | -
ALKP: Alkaline Phosphatase | Dihydroxyacetone phosphate + H2O -> glycerone + phosphate | cytosol | 3.1.3.1 | G2583_RS02470 | -
G3PD2: glycerol-3-phosphate dehydrogenase (NADP) | Glycerol 3-phosphate + NADP+ -> Dihydroxyacetone phosphate + H+ + NADPH | cytosol | 1.1.1.94 | G2583_RS22385 | -
G3PD5: glycerol-3-phosphate dehydrogenase (ubiquinone-8) | Glycerol 3-phosphate + Ubiquinone-8 -> Dihydroxyacetone phosphate + Ubiquinol-8 | cytosol | 1.1.99.5 | G2583_RS21215 or (G2583_RS14305 and G2583_RS14310) | -
G3PD6: glycerol-3-phosphate dehydrogenase (menaquinone-8) | Glycerol 3-phosphate + Menaquinone 8 -> Dihydroxyacetone phosphate + Menaquinol 8 | cytosol | 1.1.99.5 | G2583_RS21215 or (G2583_RS14310 and G2583_RS14305) | -
G3PD7: glycerol-3-phosphate dehydrogenase (demethylmenaquinone-8) | 2-Demethylmenaquinone 8 + Glycerol 3-phosphate -> 2-Demethylmenaquinol 8 + Dihydroxyacetone phosphate | cytosol | 1.1.99.5 | G2583_RS21215 or (G2583_RS14310 and G2583_RS14305) | -
G3PD8i: glycerol 3 phosphate dehydrogenase FAD irreversible | FAD + Glycerol 3-phosphate -> Dihydroxyacetone phosphate + FADH2 | cytosol | - | G2583_RS14310 or G2583_RS21215 or G2583_RS14305 | -
PSSA140: Phosphatidylserine syntase (n-C14:0) | CDP-1,2-ditetradecanoylglycerol + L-serine -> CMP + H+ + phosphatidylserine (ditetradecanoyl, n-C14:0) | cytosol | 2.7.8.8 | G2583_RS16275 | -
PSD140: Phosphatidylserine decarboxylase (n-C14:0) | H+ + phosphatidylserine (ditetradecanoyl, n-C14:0) -> CO2 + phosphatidylethanolamine (ditetradecanoyl, n-C14:0) | cytosol | 4.1.1.65 | G2583_RS25680 | -
CHCOAL: 6-carboxyhexanoate-CoA ligase | ATP + CoA + Pimelate -> AMP + Pimeloyl-CoA + Diphosphate | cytosol | 6.2.1.14 | - | -
DAGK120: diacylglycerol kinase (n-C12:0) | 1,2-Diacyl-sn-glycerol (didodecanoyl, n-C12:0) + ATP -> ADP + H+ + 1,2-didodecanoyl-sn-glycerol 3-phosphate | cytosol | 2.7.1.107 | G2583_RS25055 | -
DAGK140: diacylglycerol kinase (n-C14:0) | 1,2-Diacyl-sn-glycerol (ditetradecanoyl, n-C14:0) + ATP -> ADP + H+ + 1,2-ditetradecanoyl-sn-glycerol 3-phosphate | cytosol | 2.7.1.107 | G2583_RS25055 | -
DAGK141: diacylglycerol kinase (n-C14:1) | 1,2-Diacyl-sn-glycerol (ditetradec-7-enoyl, n-C14:1) + ATP -> ADP + H+ + 1,2-ditetradec-7-enoyl-sn-glycerol 3-phosphate | cytosol | 2.7.1.107 | G2583_RS25055 | -
DAGK160: diacylglycerol kinase (n-C16:0) | 1,2-Diacyl-sn-glycerol (dihexadecanoyl, n-C16:0) + ATP -> ADP + H+ + 1,2-dihexadecanoyl-sn-glycerol 3-phosphate | cytosol | 2.7.1.107 | G2583_RS25055 | -
DAGK161: diacylglycerol kinase (n-C16:1) | 1,2-Diacyl-sn-glycerol (dihexadec-9-enoyl, n-C16:1) + ATP -> ADP + H+ + 1,2-dihexadec-9-enoyl-sn-glycerol 3-phosphate | cytosol | 2.7.1.107 | G2583_RS25055 | -
DAGK180: diacylglycerol kinase (n-C18:0) | 1,2-Diacyl-sn-glycerol (dioctadecanoyl, n-C18:0) + ATP -> ADP + H+ + 1,2-dioctadecanoyl-sn-glycerol 3-phosphate | cytosol | 2.7.1.107 | G2583_RS25055 | -
DAGK181: diacylglycerol kinase (n-C18:1) | 1,2-Diacyl-sn-glycerol (dioctadec-11-enoyl, n-C18:1) + ATP -> ADP + H+ + 1,2-dioctadec-11-enoyl-sn-glycerol 3-phosphate | cytosol | 2.7.1.107 | G2583_RS25055 | -
GPDDA1: Glycerophosphodiester Phosphodiesterase (Glycerophosphocholine) | sn-Glycero-3-phosphocholine + H2O -> Choline + Glycerol 3-phosphate + H+ | cytosol | 3.1.4.2, 3.1.4.46 | G2583_RS21340 or G2583_RS14295 | -
IAHDGK: anteisoheptadecanoyl-Diacylglycerol kinase | 1,2-Dianteisoheptadecanoyl-sn-glycerol + ATP -> ADP + H+ + 1,2-dianteisoheptadecanoyl-sn-glycerol 3-phosphate (14-methyl-hexadecanoyl, anteiso-C17) | cytosol | 2.7.1.107 | G2583_RS25055 | -
IAPDGK: anteisopentadecanoyl-Diacylglycerol kinase | 1,2-Dianteisopentadecanoyl-sn-glycerol + ATP -> ADP + H+ + 1,2-dianteisopentadecanoyl-sn-glycerol 3-phosphate (12-methyl-tetradecanoyl, anteiso-C15) | cytosol | 2.7.1.107 | G2583_RS25055 | -
IHDGK: isoheptadecanoyl-Diacylglycerol kinase | 1,2-Diisoheptadecanoyl-sn-glycerol + ATP -> ADP + H+ + 1,2-diisoheptadecanoyl-sn-glycerol 3-phosphate (15-methyl-hexadecanoyl, iso-C17) | cytosol | 2.7.1.107 | G2583_RS25055 | -
IHXDGK: isohexadecanoyl-Diacylglycerol kinase | 1,2-Diisohexadecanoyl-sn-glycerol + ATP -> ADP + H+ + 1,2-diisohexadecanoyl-sn-glycerol 3-phosphate (14-methyl-pentadecanoyl, iso-C16) | cytosol | 2.7.1.107 | G2583_RS25055 | -
IPDGK: isopentadecanoyl-Diacylglycerol kinase | 1,2-Diisopentadecanoyl-sn-glycerol + ATP -> ADP + H+ + 1,2-diisopentadecanoyl-sn-glycerol 3-phosphate (13-methyl-tetradecanoyl, iso-C15) | cytosol | 2.7.1.107 | G2583_RS25055 | -
ITDGK: isotetradecanoyl-Diacylglycerol kinase | 1,2-Diisotetradecanoyl-sn-glycerol + ATP -> ADP + H+ + 1,2-diisotetradecanoyl-sn-glycerol 3-phosphate (12-methyl-tridecanoyl, iso-C14) | cytosol | 2.7.1.107 | G2583_RS25055 | -
LPLIPAL1E120: Lysophospholipase L1 (2-acylglycerophosphoethanolamine, n-C12:0) | 1-Acyl-sn-glycero-3-phosphoethanolamine (n-C12:0) + H2O -> laurate + sn-Glycero-3-phosphoethanolamine + H+ | cytosol | 3.1.1.5 | G2583_RS23810 | -
GPDDA2: Glycerophosphodiester phosphodiesterase (Glycerophosphoethanolamine) | sn-Glycero-3-phosphoethanolamine + H2O -> Ethanolamine + Glycerol 3-phosphate + H+ | cytosol | 3.1.4.46 | G2583_RS21340 or G2583_RS14295 | -
LPLIPAL1E140: Lysophospholipase L1 (2-acylglycerophosphoethanolamine, n-C14:0) | 1-Acyl-sn-glycero-3-phosphoethanolamine (n-C14:0) + H2O -> sn-Glycero-3-phosphoethanolamine + H+ + tetradecanoate (n-C14:0) | cytosol | 3.1.1.5 | G2583_RS23810 | -
LPLIPAL1E141: Lysophospholipase L1 (2-acylglycerophosphoethanolamine, n-C14:1) | 1-Acyl-sn-glycero-3-phosphoethanolamine (n-C14:1) + H2O -> sn-Glycero-3-phosphoethanolamine + H+ + tetradecenoate (n-C14:1) | cytosol | 3.1.1.5 | G2583_RS23810 | -
LPLIPAL1E160: Lysophospholipase L1 (2-acylglycerophosphoethanolamine, n-C16:0) | 1-Acyl-sn-glycero-3-phosphoethanolamine (n-C16:0) + H2O -> sn-Glycero-3-phosphoethanolamine + H+ + Hexadecanoate (n-C16:0) | cytosol | 3.1.1.5 | G2583_RS23810 | -
LPLIPAL1E161: Lysophospholipase L1 (2-acylglycerophosphoethanolamine, n-C16:1) | 1-Acyl-sn-glycero-3-phosphoethanolamine (n-C16:1) + H2O -> sn-Glycero-3-phosphoethanolamine + H+ + Hexadecenoate (n-C16:1) | cytosol | 3.1.1.5 | G2583_RS23810 | -
LPLIPAL1E180: Lysophospholipase L1 (2-acylglycerophosphoethanolamine, n-C18:0) | 1-Acyl-sn-glycero-3-phosphoethanolamine (n-C18:0) + H2O -> sn-Glycero-3-phosphoethanolamine + H+ + octadecanoate (n-C18:0) | cytosol | 3.1.1.5 | G2583_RS23810 | -
LPLIPAL1E181: Lysophospholipase L1 (2-acylglycerophosphoethanolamine, n-C18:1) | 1-Acyl-sn-glycero-3-phosphoethanolamine (n-C18:1) + H2O -> sn-Glycero-3-phosphoethanolamine + H+ + octadecenoate (n-C18:1) | cytosol | 3.1.1.5 | G2583_RS23810 | -
LPLIPAL1G120: Lysophospholipase L1 (2-acylglycerophosphoglycerol, n-C12:0) | 1-Acyl-sn-glycero-3-phosphoglycerol (n-C12:0) + H2O -> laurate + Glycerophosphoglycerol + H+ | cytosol | 3.1.1.5 | G2583_RS23810 | -
GPDDA4: Glycerophosphodiester phosphodiesterase (Glycerophosphoglycerol) | Glycerophosphoglycerol + H2O -> Glycerol 3-phosphate + Glycerol + H+ | cytosol | 3.1.4.46 | G2583_RS21340 or G2583_RS14295 | -
LPLIPAL1G140: Lysophospholipase L1 (2-acylglycerophosphoglycerol, n-C14:0) | 1-Acyl-sn-glycero-3-phosphoglycerol (n-C14:0) + H2O -> Glycerophosphoglycerol + H+ + tetradecanoate (n-C14:0) | cytosol | 3.1.1.5 | G2583_RS23810 | -
LPLIPAL1G141: Lysophospholipase L1 (2-acylglycerophosphoglycerol, n-C14:1) | 1-Acyl-sn-glycero-3-phosphoglycerol (n-C14:1) + H2O -> Glycerophosphoglycerol + H+ + tetradecenoate (n-C14:1) | cytosol | 3.1.1.5 | G2583_RS23810 | -
LPLIPAL1G160: Lysophospholipase L1 (2-acylglycerophosphoglycerol, n-C16:0) | 1-Acyl-sn-glycero-3-phosphoglycerol (n-C16:0) + H2O -> Glycerophosphoglycerol + H+ + Hexadecanoate (n-C16:0) | cytosol | 3.1.1.5 | G2583_RS23810 | -
LPLIPAL1G161: Lysophospholipase L1 (2-acylglycerophosphoglycerol, n-C16:1) | 1-Acyl-sn-glycero-3-phosphoglycerol (n-C16:1) + H2O -> Glycerophosphoglycerol + H+ + Hexadecenoate (n-C16:1) | cytosol | 3.1.1.5 | G2583_RS23810 | -
LPLIPAL1G180: Lysophospholipase L1 (2-acylglycerophosphoglycerol, n-C18:0) | 1-Acyl-sn-glycero-3-phosphoglycerol (n-C18:0) + H2O -> Glycerophosphoglycerol + H+ + octadecanoate (n-C18:0) | cytosol | 3.1.1.5 | G2583_RS23810 | -
LPLIPAL1G181: Lysophospholipase L1 (2-acylglycerophosphoglycerol, n-C18:1) | 1-Acyl-sn-glycero-3-phosphoglycerol (n-C18:1) + H2O -> Glycerophosphoglycerol + H+ + octadecenoate (n-C18:1) | cytosol | 3.1.1.5 | G2583_RS23810 | -
LPLIPAL2A120: Lysophospholipase L2 (2-acylglycerophosphotidate, n-C12:0) | 2-dodecanoyl-sn-glycerol 3-phosphate + H2O -> laurate + Glycerol 3-phosphate + 2 H+ | cytosol | 3.1.1.5 | G2583_RS23810 | -
LPLIPAL2A140: Lysophospholipase L2 (2-acylglycerophosphotidate, n-C14:0) | 2-tetradecanoyl-sn-glycerol 3-phosphate + H2O -> Glycerol 3-phosphate + 2 H+ + tetradecanoate (n-C14:0) | cytosol | 3.1.1.5 | G2583_RS23810 | -
LPLIPAL2A141: Lysophospholipase L2 (2-acylglycerophosphotidate, n-C14:1) | 2-tetradec-7-enoyl-sn-glycerol 3-phosphate + H2O -> Glycerol 3-phosphate + 2 H+ + tetradecenoate (n-C14:1) | cytosol | 3.1.1.5 | G2583_RS23810 | -
LPLIPAL2A160: Lysophospholipase L2 (2-acylglycerophosphotidate, n-C16:0) | 2-hexadecanoyl-sn-glycerol 3-phosphate + H2O -> Glycerol 3-phosphate + 2 H+ + Hexadecanoate (n-C16:0) | cytosol | 3.1.1.5 | G2583_RS23810 | -
LPLIPAL2A161: Lysophospholipase L2 (2-acylglycerophosphotidate, n-C16:1) | 2-hexadec-9-enoyl-sn-glycerol 3-phosphate + H2O -> Glycerol 3-phosphate + 2 H+ + Hexadecenoate (n-C16:1) | cytosol | 3.1.1.5 | G2583_RS23810 | -
LPLIPAL2A180: Lysophospholipase L2 (2-acylglycerophosphotidate, n-C18:0) | 2-octadecanoyl-sn-glycerol 3-phosphate + H2O -> Glycerol 3-phosphate + 2 H+ + octadecanoate (n-C18:0) | cytosol | 3.1.1.5 | G2583_RS23810 | -
LPLIPAL2A181: Lysophospholipase L2 (2-acylglycerophosphotidate, n-C18:1) | 2-octadec-11-enoyl-sn-glycerol 3-phosphate + H2O -> Glycerol 3-phosphate + 2 H+ + octadecenoate (n-C18:1) | cytosol | 3.1.1.5 | G2583_RS23810 | -
LPLIPAL2E120: Lysophospholipase L2 (2-acylglycerophosphoethanolamine, n-C12:0) | 2-Acyl-sn-glycero-3-phosphoethanolamine (n-C12:0) + H2O -> laurate + sn-Glycero-3-phosphoethanolamine + H+ | cytosol | 3.1.1.5 | G2583_RS23810 | -
LPLIPAL2E140: Lysophospholipase L2 (2-acylglycerophosphoethanolamine, n-C14:0) | 2-Acyl-sn-glycero-3-phosphoethanolamine (n-C14:0) + H2O -> sn-Glycero-3-phosphoethanolamine + H+ + tetradecanoate (n-C14:0) | cytosol | 3.1.1.5 | G2583_RS23810 | -
LPLIPAL2E141: Lysophospholipase L2 (2-acylglycerophosphoethanolamine, n-C14:1) | 2-Acyl-sn-glycero-3-phosphoethanolamine (n-C14:1) + H2O -> sn-Glycero-3-phosphoethanolamine + H+ + tetradecenoate (n-C14:1) | cytosol | 3.1.1.5 | G2583_RS23810 | -
LPLIPAL2E160: Lysophospholipase L2 (2-acylglycerophosphoethanolamine, n-C16:0) | 2-Acyl-sn-glycero-3-phosphoethanolamine (n-C16:0) + H2O -> sn-Glycero-3-phosphoethanolamine + H+ + Hexadecanoate (n-C16:0) | cytosol | 3.1.1.5 | G2583_RS23810 | -
LPLIPAL2E161: Lysophospholipase L2 (2-acylglycerophosphoethanolamine, n-C16:1) | 2-Acyl-sn-glycero-3-phosphoethanolamine (n-C16:1) + H2O -> sn-Glycero-3-phosphoethanolamine + H+ + Hexadecenoate (n-C16:1) | cytosol | 3.1.1.5 | G2583_RS23810 | -
LPLIPAL2E180: Lysophospholipase L2 (2-acylglycerophosphoethanolamine, n-C18:0) | 2-Acyl-sn-glycero-3-phosphoethanolamine (n-C18:0) + H2O -> sn-Glycero-3-phosphoethanolamine + H+ + octadecanoate (n-C18:0) | cytosol | 3.1.1.5 | G2583_RS23810 | -
LPLIPAL2E181: Lysophospholipase L2 (2-acylglycerophosphoethanolamine, n-C18:1) | 2-Acyl-sn-glycero-3-phosphoethanolamine (n-C18:1) + H2O -> sn-Glycero-3-phosphoethanolamine + H+ + octadecenoate (n-C18:1) | cytosol | 3.1.1.5 | G2583_RS23810 | -
LPLIPAL2G120: Lysophospholipase L2 (2-acylglycerophosphoglycerol, n-C12:0) | 2-Acyl-sn-glycero-3-phosphoglycerol (n-C12:0) + H2O -> laurate + Glycerophosphoglycerol + H+ | cytosol | 3.1.1.5 | G2583_RS23810 | -
LPLIPAL2G140: Lysophospholipase L2 (2-acylglycerophosphoglycerol, n-C14:0) | 2-Acyl-sn-glycero-3-phosphoglycerol (n-C14:0) + H2O -> Glycerophosphoglycerol + H+ + tetradecanoate (n-C14:0) | cytosol | 3.1.1.5 | G2583_RS23810 | -
LPLIPAL2G141: Lysophospholipase L2 (2-acylglycerophosphoglycerol, n-C14:1) | 2-Acyl-sn-glycero-3-phosphoglycerol (n-C14:1) + H2O -> Glycerophosphoglycerol + H+ + tetradecenoate (n-C14:1) | cytosol | 3.1.1.5 | G2583_RS23810 | -
LPLIPAL2G160: Lysophospholipase L2 (2-acylglycerophosphoglycerol, n-C16:0) | 2-Acyl-sn-glycero-3-phosphoglycerol (n-C16:0) + H2O -> Glycerophosphoglycerol + H+ + Hexadecanoate (n-C16:0) | cytosol | 3.1.1.5 | G2583_RS23810 | -
LPLIPAL2G161: Lysophospholipase L2 (2-acylglycerophosphoglycerol, n-C16:1) | 2-Acyl-sn-glycero-3-phosphoglycerol (n-C16:1) + H2O -> Glycerophosphoglycerol + H+ + Hexadecenoate (n-C16:1) | cytosol | 3.1.1.5 | G2583_RS23810 | -
LPLIPAL2G180: Lysophospholipase L2 (2-acylglycerophosphoglycerol, n-C18:0) | 2-Acyl-sn-glycero-3-phosphoglycerol (n-C18:0) + H2O -> Glycerophosphoglycerol + H+ + octadecanoate (n-C18:0) | cytosol | 3.1.1.5 | G2583_RS23810 | -
LPLIPAL2G181: Lysophospholipase L2 (2-acylglycerophosphoglycerol, n-C18:1) | 2-Acyl-sn-glycero-3-phosphoglycerol (n-C18:1) + H2O -> Glycerophosphoglycerol + H+ + octadecenoate (n-C18:1) | cytosol | 3.1.1.5 | G2583_RS23810 | -